One subsystem of filtered-Reactions.tbl (DriesClose/Validation-PaRMMoSaHN), a genome-scale metabolic model of an organism or community that the file does not name: 35 reactions and 19 genes.

- H2O + ATP → Phosphate + H+ + ADP in the cytosol. ATP phosphohydrolase (protein-secreting) (EC 7.1.2.2, 3.6.3.14), encoded by (BCPNCO_14665 and BCPNCO_14675) or BCPNCO_03545 or BCPNCO_08085 or BCPNCO_08355 or BCPNCO_08820 or BCPNCO_11130 or BCPNCO_11895 or BCPNCO_12245 or BCPNCO_14115 or BCPNCO_14120 or BCPNCO_16770 or BCPNCO_17450 or BCPNCO_19485. KEGG R00086; MetaNetX MNXR96131.
- ATP + 2'-Deoxy-5-hydroxymethylcytidine-5'-diphosphate ⇌ ADP + 2'-Deoxy-5-hydroxymethylcytidine-5'-triphosphate in the cytosol. ATP:2'-deoxy-5-hydroxymethylcytidine-5'-diphosphate phosphotransferase (EC 2.7.4.6), encoded by BCPNCO_15880. KEGG R00139; MetaNetX MNXR106405.
- ATP + UDP ⇌ ADP + UTP in the cytosol. ATP:UDP phosphotransferase (EC 2.7.4.6), encoded by BCPNCO_15880. KEGG R00156; MetaNetX MNXR101935.
- H2O + UTP → Phosphate + H+ + UDP in the cytosol. UTP phosphohydrolase (EC 3.6.1.15), no gene assigned. KEGG R00159; MetaNetX MNXR101933.
- ATP + GDP ⇌ ADP + GTP in the cytosol. ATP:GDP phosphotransferase (EC 2.7.4.6), encoded by BCPNCO_15880. KEGG R00330; MetaNetX MNXR96119.
- H2O + GTP → Phosphate + H+ + GDP in the cytosol. GTP phosphohydrolase (vesicle-releasing) (EC 3.6.1.15), no gene assigned. KEGG R00335; MetaNetX MNXR102043.
- H2O + TPP → Phosphate + 2 H+ + Thiamine phosphate in the cytosol. Thiamin diphosphate phosphohydrolase (EC 3.6.1.15), no gene assigned. KEGG R00615; MetaNetX MNXR104756.
- H2O + H+ + dCMP → NH3 + dUMP in the cytosol. dCMP aminohydrolase (EC 3.5.4.12), encoded by BCPNCO_14720. KEGG R01663; MetaNetX MNXR97185.
- 5-10-Methylenetetrahydrofolate + dUMP → Dihydrofolate + dTMP in the cytosol. 5,10-Methylenetetrahydrofolate:dUMP C-methyltransferase (EC 2.1.1.45), encoded by BCPNCO_15345. KEGG R02101; MetaNetX MNXR104889.
- 5-10-Methylenetetrahydrofolate + dUMP + FMNH2 ⇌ H+ + FMN + Tetrahydrofolate + dTMP in the cytosol. TMDSf (EC 2.1.1.45), encoded by BCPNCO_15345.
- H2O + XTP → Phosphate + H+ + XDP in the cytosol. nucleoside-triphosphatase (XTP) (EC 3.6.1.15), no gene assigned. MetaNetX MNXR102041.
- H2O + H+ + CMP → NH3 + UMP in the cytosol. dCMP deaminase (CMP) (EC 3.5.4.12), encoded by BCPNCO_14720.
- ATP + NDP ⇌ ADP + NTP in the cytosol. ATP:nucleoside-diphosphate phosphotransferase (EC 2.7.4.6), encoded by BCPNCO_15880. KEGG R00331; MetaNetX MNXR106478.
- H2O + NTP → Phosphate + H+ + NDP in the cytosol. NTP phosphohydrolase (EC 3.6.1.15), no gene assigned. KEGG R02319; MetaNetX MNXR107440.
- H2O + CTP → Phosphate + H+ + CDP in the cytosol. CTP phosphohydrolase (EC 3.6.1.15), no gene assigned. KEGG R00569; MetaNetX MNXR102045.
- ATP + CDP ⇌ ADP + CTP in the cytosol. ATP:CDP phosphotransferase (EC 2.7.4.6), encoded by BCPNCO_15880. KEGG R00570; MetaNetX MNXR101936.
- CDP + trdrd → H2O + dCDP + trdox in the cytosol. 2'-Deoxycytidine diphosphate:oxidized-thioredoxin 2'-oxidoreductase (EC 1.17.4.1), encoded by BCPNCO_16745 and BCPNCO_16750. KEGG R02024; MetaNetX MNXR104064.
- ATP + dCDP ⇌ ADP + dCTP in the cytosol. ATP:dCDP phosphotransferase (EC 2.7.4.6), encoded by BCPNCO_15880. KEGG R02326; MetaNetX MNXR101939.
- H2O + dCTP → Phosphate + H+ + dCDP in the cytosol. nucleoside triphosphate phosphohydrolase (EC 3.6.1.15), no gene assigned. MetaNetX MNXR102046.
- H2O + trdox + 2'-Deoxyribonucleoside diphosphate ⇌ trdrd + Ribonucleoside diphosphate in the cytosol. 2'-Deoxyribonucleoside diphosphate:oxidized-thioredoxin 2'-oxidoreductase (EC 1.17.4.1), encoded by BCPNCO_16745 and BCPNCO_16750. KEGG R04294; MetaNetX MNXR108790.
- ADP + trdrd → H2O + dADP + trdox in the cytosol. 2'-Deoxyadenosine 5'-diphosphate:oxidized-thioredoxin 2'-oxidoreductase (EC 1.17.4.1), encoded by BCPNCO_16745 and BCPNCO_16750. KEGG R02017; MetaNetX MNXR104060.
- ATP + dADP ⇌ ADP + dATP in the cytosol. ATP:dADP phosphotransferase (EC 2.7.4.6), encoded by BCPNCO_15880. KEGG R01137; MetaNetX MNXR101940.
- H2O + dATP → Phosphate + H+ + dADP in the cytosol. nucleoside triphosphate phosphohydrolase (EC 3.6.1.15), no gene assigned. MetaNetX MNXR102042.
- GDP + trdrd → H2O + dGDP + trdox in the cytosol. 2'-Deoxyguanosine 5'-diphosphate:oxidized-thioredoxin 2'-oxidoreductase (EC 1.17.4.1), encoded by BCPNCO_16745 and BCPNCO_16750. KEGG R02019; MetaNetX MNXR104062.
- ATP + dGDP ⇌ ADP + dGTP in the cytosol. ATP:dGDP phosphotransferase (EC 2.7.4.6), encoded by BCPNCO_15880. KEGG R01857; MetaNetX MNXR96118.
- H2O + dGTP → Phosphate + H+ + dGDP in the cytosol. nucleoside triphosphate phosphohydrolase (EC 3.6.1.15), no gene assigned. MetaNetX MNXR102044.
- UDP + trdrd → H2O + dUDP + trdox in the cytosol. 2'-Deoxyuridine 5'-diphosphate:oxidized-thioredoxin 2'-oxidoreductase (EC 1.17.4.1), encoded by BCPNCO_16745 and BCPNCO_16750. KEGG R02018; MetaNetX MNXR104066.
- ATP + dUDP ⇌ ADP + dUTP in the cytosol. ATP:dUDP phosphotransferase (EC 2.7.4.6), encoded by BCPNCO_15880. KEGG R02331; MetaNetX MNXR101938.
- H2O + dUTP → Phosphate + H+ + dUDP in the cytosol. dUTP nucleotidohydrolase (EC 3.6.1.15), no gene assigned. KEGG R02330; MetaNetX MNXR102047.
- H2O + ITP → Phosphate + H+ + IDP in the cytosol. ITP phosphohydrolase (EC 3.6.1.15), no gene assigned. KEGG R00719; MetaNetX MNXR100892.
- ATP + IDP ⇌ ADP + ITP in the cytosol. ATP:IDP phosphotransferase (EC 2.7.4.6), encoded by BCPNCO_15880. KEGG R00722; MetaNetX MNXR101941.
- ATP + dTDP ⇌ ADP + TTP in the cytosol. ATP:dTDP phosphotransferase (EC 2.7.4.6), encoded by BCPNCO_15880. KEGG R02093; MetaNetX MNXR101937.
- H2O + TTP → Phosphate + H+ + dTDP in the cytosol. NUCLEOSIDE-TRIPHOSPHATASE-RXN (EC 3.6.1.15), no gene assigned.
- ATP + dIDP ⇌ ADP + dITP in the cytosol. ATP:dIDP phosphotransferase (EC 2.7.4.6), encoded by BCPNCO_15880. KEGG R03530; MetaNetX MNXR101934.
- H2O + dITP → Phosphate + H+ + dIDP in the cytosol. nucleoside-triphosphatase (dITP) (EC 3.6.1.15), no gene assigned.

Genes: BCPNCO_14665, BCPNCO_14675, BCPNCO_03545, BCPNCO_08085, BCPNCO_08355, BCPNCO_08820, BCPNCO_11130, BCPNCO_11895, BCPNCO_12245, BCPNCO_14115, BCPNCO_14120, BCPNCO_16770, BCPNCO_17450, BCPNCO_19485, BCPNCO_15880, BCPNCO_14720, BCPNCO_15345, BCPNCO_16745, BCPNCO_16750

Subsystem: pyrimidine deoxyribonucleotides biosynthesis from CTP